Glycine and Serine Metabolism in an organism or community that the file does not name
Subsystem of 867 (emmaatlls/git_repository_emma), a genome-scale metabolic model of an organism or community that the file does not name. It holds 12 reactions and 15 genes.
The model file names no subsystems; reactions are grouped by the subsystem or pathway that their identifiers have in BiGG, VMH, KEGG or MetaCyc, so a group may be only a fragment of its pathway.

1. 4-hydroxy-L-threonine aldolase
   4-Hydroxy-L-threonine ⇌ Glycolaldehyde + Glycine  (cytosol)

2. Glycine hydroxymethyltransferase, reversible, EC 2.1.2.1
   L-Serine + 5,6,7,8-Tetrahydrofolate ⇌ Glycine + H2O + 5,10-Methylenetetrahydrofolate  (cytosol)
   Genes: NKCLLO_00294

3. Glycine C-acetyltransferase, EC 2.3.1.29, 2.3.1.37
   Acetyl-CoA + Glycine ⇌ L-2-Amino-3-oxobutanoate + CoA  (cytosol)
   Genes: NKCLLO_00632 or NKCLLO_01574 or NKCLLO_02684

4. D-serine dehydrogenase
   NADP+ + D-Serine ⇌ 2-Aminomalonate semialdehyde + H+ + NADPH  (cytosol)
   Genes: NKCLLO_02699 or NKCLLO_04512

5. L-serine dehydrogenase, EC 1.1.1.276
   NADP+ + L-Serine ⇌ 2-Aminomalonate semialdehyde + H+ + NADPH  (cytosol)
   Genes: NKCLLO_02699 or NKCLLO_03990 or NKCLLO_04512

6. Phosphoglycerate dehydrogenase, EC 1.1.1.95
   3-Phospho-D-glycerate + NAD+ → 3-Phosphohydroxypyruvate + H+ + NADH  (cytosol)
   Genes: NKCLLO_02834 or NKCLLO_04318

7. Phosphoserine transaminase, EC 2.6.1.52
   3-Phosphohydroxypyruvate + L-Glutamate → 2-Oxoglutarate + O-Phospho-L-serine  (cytosol)
   Genes: NKCLLO_04319

8. Phosphoserine phosphatase (L-serine), EC 3.1.3.3
   H2O + O-Phospho-L-serine → Phosphate + L-Serine  (cytosol)
   Genes: NKCLLO_03650

9. L-serine deaminase, EC 4.3.1.15, 4.3.1.17, 4.3.1.19
   L-Serine → Ammonium + Pyruvate  (cytosol)
   Genes: NKCLLO_01451

10. Sarcosine oxidase, EC 1.5.3.1
   H2O + O2 + Sarcosine → Formaldehyde + Glycine + Hydrogen peroxide  (cytosol)
   Genes: NKCLLO_02626

11. D-serine deaminase, EC 4.3.1.18
   D-Serine → Ammonium + Pyruvate  (cytosol)
   Genes: NKCLLO_02654

12. L-threonine dehydrogenase, EC 1.1.1.103
   NAD+ + L-Threonine → L-2-Amino-3-oxobutanoate + H+ + NADH  (cytosol)
   Genes: NKCLLO_03169

Genes: NKCLLO_02699, NKCLLO_04512, NKCLLO_00294, NKCLLO_00632, NKCLLO_01574, NKCLLO_02684, NKCLLO_03990, NKCLLO_02834, NKCLLO_04318, NKCLLO_04319, NKCLLO_03650, NKCLLO_02626, NKCLLO_02654, NKCLLO_01451, NKCLLO_03169